Terpenoid backbone biosynthesis in Kangiella koreensis (strain DSM 16069 / KCTC 12182 / SW-125)
Subsystem of Path2Models BMID000000140461, a genome-scale metabolic model of Kangiella koreensis (strain DSM 16069 / KCTC 12182 / SW-125). It holds 16 reactions and 19 genes.
The model assigns no subsystems; reactions are grouped by the KEGG pathway of their KEGG reaction, so a group may be only a fragment of its pathway. Arrows are two-way because the pipeline did not curate directions.

- CoA + acetoacetyl-CoA(4-) <-> 2 acetyl-CoA(4-) in the intracellular. Acetyl-CoA:acetyl-CoA C-acetyltransferase (EC 2.3.1.16, 2.3.1.9), encoded by Kkor_1060.
- H(+) + pyruvate + D-glyceraldehyde 3-phosphate <-> CO(2) + 1-deoxy-D-xylulose 5-phosphate(2-) in the intracellular. 1-Deoxy-D-xylulose-5-phosphate pyruvate-lyase (carboxylating) (EC 2.2.1.7), encoded by Kkor_0483 or MetaCyc_GHCO_495_MONOMER.
- H(+) + NADPH + 1-deoxy-D-xylulose 5-phosphate(2-) <-> 2-C-methyl-D-erythritol 4-phosphate(2-) + NADP(+) in the intracellular. 1-Deoxy-D-xylulose-5-phosphate isomeroreductase (EC 1.1.1.267), encoded by Kkor_1906 or MetaCyc_GHCO_1947_MONOMER.
- H(+) + diphosphate(3-) + 4-CDP-2-C-methyl-D-erythritol(2-) <-> H(+) + 2-C-methyl-D-erythritol 4-phosphate(2-) + CTP(3-) in the intracellular. CTP: 2-C-Methyl-D-erythritol 4-phosphate cytidylyltransferase (EC 2.7.7.60), encoded by Kkor_0853 or MetaCyc_GHCO_869_MONOMER.
- Dimethylallyl diphosphate + H2O + NADP(+) <-> H(+) + NADPH + 1-hydroxy-2-methyl-2-(E)-butenyl 4-diphosphate in the intracellular. dimethyallyl diphosphate:NADP+ oxidoreductase (EC 1.17.1.2), encoded by Kkor_1661 or MetaCyc_GHCO_1699_MONOMER.
- H(+) + 2-C-methyl-D-erythritol 2,4-cyclic diphosphate(2-) + 2 reduced ferredoxin <-> 2 oxidized ferredoxin + H2O + 1-hydroxy-2-methyl-2-(E)-butenyl 4-diphosphate in the intracellular. (E)-4-hydroxy-3-methylbut-2-en-1-yl-diphosphate:oxidized ferredoxin oxidoreductase (hydrating) (EC 1.17.7.1), encoded by Kkor_1838 or MetaCyc_GHCO_1879_MONOMER.
- Dimethylallyl diphosphate + H2O + NAD(+) <-> H(+) + NADH(2-) + 1-hydroxy-2-methyl-2-(E)-butenyl 4-diphosphate in the intracellular. R08210 (EC 1.17.1.2), encoded by Kkor_1661.
- H2O + NADP(+) + Isopentenyl diphosphate <-> H(+) + NADPH + 1-hydroxy-2-methyl-2-(E)-butenyl 4-diphosphate in the intracellular. isopentenyl-diphosphate:NAD(P)+ oxidoreductase (EC 1.17.1.2), encoded by Kkor_1661 or MetaCyc_GHCO_1699_MONOMER.
- H2O + NAD(+) + Isopentenyl diphosphate <-> H(+) + NADH(2-) + 1-hydroxy-2-methyl-2-(E)-butenyl 4-diphosphate in the intracellular. isopentenyl-diphosphate:NAD+ oxidoreductase (EC 1.17.1.2), encoded by Kkor_1661.
- H(+) + 4-CDP-2-C-methyl-D-erythritol 2-phosphate + ADP <-> 4-CDP-2-C-methyl-D-erythritol(2-) + ATP in the intracellular. ATP:4-(Cytidine 5'-diphospho)-2-C-methyl-D-erythritol 2-phosphotransferase (EC 2.7.1.148), encoded by Kkor_0627 or MetaCyc_GHCO_641_MONOMER.
- 4-CDP-2-C-methyl-D-erythritol 2-phosphate <-> 2-C-methyl-D-erythritol 2,4-cyclic diphosphate(2-) + CMP in the intracellular. 2-Phospho-4-(cytidine 5'-diphospho)-2-C-methyl-D-erythritol CMP-lyase (cyclizing) (EC 4.6.1.12), encoded by Kkor_0861 or MetaCyc_GHCO_877_MONOMER.
- Dimethylallyl diphosphate <-> Isopentenyl diphosphate in the intracellular. Isopentenyl-diphosphate delta3-delta2-isomerase (EC 5.3.3.2), no gene assigned.
- Dimethylallyl diphosphate + Isopentenyl diphosphate <-> Geranyl diphosphate + diphosphate(3-) in the intracellular. GPPSYN-RXN (EC 2.5.1.1, 2.5.1.10, 2.5.1.29), encoded by Kkor_0484.
- Geranyl diphosphate + Isopentenyl diphosphate <-> diphosphate(3-) + Farnesyl diphosphate in the intracellular. Geranyl-diphosphate:isopentenyl-diphosphate geranyltrans-transferase (EC 2.5.1.1, 2.5.1.10, 2.5.1.29), encoded by Kkor_0484.
- Farnesyl diphosphate + 8 Isopentenyl diphosphate <-> 8 diphosphate(3-) + Undecaprenyl diphosphate in the intracellular. (2E,6E)-farnesyl-diphosphate:isopentenyl-diphosphate cistransferase (adding 8 isopentenyl units) (EC 2.5.1.31), encoded by Kkor_1908 or MetaCyc_GHCO_1949_MONOMER.
- Farnesyl diphosphate + 5 Isopentenyl diphosphate <-> 5 diphosphate(3-) + all-trans-Octaprenyl diphosphate in the intracellular. (2E,6E)-farnesyl-diphosphate:isopentenyl-diphosphate farnesyltranstransferase (adding 5 isopentenyl units) (EC 2.5.1.90), encoded by Kkor_1675.